A KEGG organism pathway
Organism: Cupriavidus cauae (Prokaryotes > Bacteria > Betaproteobacteria > Cupriavidus)
The steps and any description are KEGG's general ones. This genome's genes are matched to them by orthology.

Reaction sequence 1
(1) Nitrate => Nitrite. Nitrite + Acceptor + H2O <=> Nitrate + Reduced acceptor (R00798, EC 1.7.99.-). Catalysed by assimilatory nitrate reductase catalytic subunit: KZ686_21570.
(2) Nitrite => Ammonia. Ammonia + 3 NAD+ + 2 H2O <=> Nitrite + 3 NADH + 3 H+ (R00787, EC 1.7.1.15, 1.7.1.4). Catalysed by nitrite reductase (NADH) large subunit: nirB (KZ686_21585); nitrite reductase (NADH) small subunit: nirD (KZ686_21580); nitrite reductase [NAD(P)H] large subunit: KZ686_21575. Alternatively: Ammonia + 3 NADP+ + 2 H2O <=> Nitrite + 3 NADPH + 3 H+ (R00789, EC 1.7.1.4). Catalysed by nitrite reductase [NAD(P)H] large subunit: KZ686_21575.

This pathway is Nitrogen cycle - Cupriavidus cauae.
KEGG pathway ccax01310
Class: Pathway map

This map is essentially the same as map00910 Nitrogen metabolism, but an emphasis here is how chemical compounds are transformed as a biogeochemical cycle and how different microorganisms are involved in specific transformation processes represented by KEGG module M numbers. They include: nitrogen fixation of converting atmospheric nitrogen to ammonia by diazotrophs, such as Rhizobium and Klebsiella, nitrification or oxidation of ammonia to nitrite and nitrate by denitrifying bacteria, such as Nitrosospira, denitrification or reduction of nitrate ultimately to molecular nitrogen by denitrifying bacteria, such as Pseudomonas, dissimilatory nitrate reduction from nitrate to ammonia by many bacteria including Enterobacteria, and annamox or anaerobic ammonium oxidation for conversion of nitrite and ammonium ion directly to molecular nitrogen by certain Planctomycetota. In the nitrogen cycle, eukaryotes are involved only in the energy-consuming assimilatory nitrate reduction. More details of organism groups responsible for each transformation step can be viewed from Taxonomy mapping.
